One subsystem of 2702.96 (emmamglass/bacterialvaginosis_interactions), a genome-scale metabolic model of Gardnerella vaginalis: 34 reactions and 6 genes.
The model file names no subsystems; reactions are grouped by the subsystem or pathway that their identifiers have in BiGG, VMH, KEGG or MetaCyc, so a group may be only a fragment of its pathway.
Identifiers like bang:BBAG_0159 are KEGG genes, often of other species, which seem to stand in for this genome's matching genes.

1. 3-Oxo-Dodecanoyl-[Acyl-Carrier Protein] Reductase, EC 1.1.1.100, 2.3.1.85, 2.3.1.86
   D-3-Hydroxydodecanoyl-[acp] + NADP <-> 3-oxododecanoyl-acp + NADPH  (cytosol)
   Genes: bang:BBAG_0159

2. 3-oxo-dodecanoyl-[acyl-carrier protein] synthase, EC 2.3.1.179, 2.3.1.180, 2.3.1.41
   Decanoyl-ACP + Malonyl-acyl-carrierprotein- <-> CO2 + 3-oxododecanoyl-acp + ACP  (cytosol)
   Genes: bang:BBAG_0159

3. 3-oxoacyl-[acyl-carrier-protein] synthase, EC 2.3.1.179, 2.3.1.180, 2.3.1.41
   Myristoyl-ACP + Malonyl-acyl-carrierprotein- <-> 3-oxohexadecanoyl-acp + CO2 + ACP  (cytosol)
   Genes: bang:BBAG_0159

4. (3R)-3-Hydroxypalmitoyl-[acyl-carrier-protein]:NADP+ oxidoreductase, EC 1.1.1.100, 2.3.1.85, 2.3.1.86
   R-3-hydroxypalmitoyl-acyl-carrierprotein- + NADP + 2 H+ <-> NADPH + 3-oxohexadecanoyl-acp  (cytosol)
   Genes: bang:BBAG_0159

5. Acetoacetyl-[Acyl-Carrier Protein] Synthase, EC 2.3.1.179, 2.3.1.180, 2.3.1.41
   Acetyl-ACP + Malonyl-acyl-carrierprotein- <-> Acetoacetyl-ACP + CO2 + ACP  (cytosol)
   Genes: bang:BBAG_0159

6. (3R)-3-Hydroxybutanoyl-[acyl-carrier protein]:NADP+ oxidoreductase, EC 1.1.1.100, 2.3.1.85, 2.3.1.86
   (R)-3-Hydroxybutanoyl-[acyl-carrier protein] + NADP <-> NADPH + Acetoacetyl-ACP  (cytosol)
   Genes: bang:BBAG_0159

7. 3-Oxoacyl-[Acyl-Carrier-Protein] Synthase Homolog, EC 2.3.1.-, 2.3.1.179, 2.3.1.41
   hexadecanoyl-acp + H+ + Malonyl-acyl-carrierprotein- <-> 3-Oxostearoyl-[acp] + CO2 + ACP  (cytosol)
   Genes: bang:BBAG_0159

8. Beta-Ketoacyl-Acp Synthetase, EC 2.3.1.179, 2.3.1.180, 2.3.1.41
   Dodecanoyl-ACP + Malonyl-acyl-carrierprotein- <-> CO2 + 3-oxotetradecanoyl-acp + ACP  (cytosol)
   Genes: bang:BBAG_0159

9. 3-Oxo-Meristoyl-[Acyl-Carrier Protein] Reductase, EC 1.1.1.100, 2.3.1.85, 2.3.1.86
   HMA + NADP <-> 3-oxotetradecanoyl-acp + NADPH  (cytosol)
   Genes: bang:BBAG_0159

10. FabD, EC 2.3.1.39, 2.3.1.85, 2.3.1.86
   Malonyl-CoA + H+ + ACP <-> CoA + Malonyl-acyl-carrierprotein-  (cytosol)
   Genes: bang:BBAG_0159

11. 3-oxo-decanoyl-[acyl-carrier protein] synthase, EC 2.3.1.179, 2.3.1.180, 2.3.1.41
   Octanoyl-ACP + Malonyl-acyl-carrierprotein- <-> 3-oxodecanoyl-acp + CO2 + ACP  (cytosol)
   Genes: bang:BBAG_0159

12. (3R)-3-Hydroxydecanoyl-[acyl-carrier-protein]:NADP+ oxidoreductase, EC 1.1.1.100, 2.3.1.85, 2.3.1.86
   (R)-3-Hydroxydecanoyl-[acyl-carrier protein] + NADP <-> NADPH + H+ + 3-oxodecanoyl-acp  (cytosol)
   Genes: bang:BBAG_0159

13. 3-oxoacyl-[acyl-carrier-protein] synthase III, beta-ketoacyl-ACP synthase III / 3-ketoacyl-acyl carrier protein synthase III (KAS III), EC 2.3.1.179, 2.3.1.180, 2.3.1.38
   Acetyl-CoA + ACP <-> CoA + Acetyl-ACP  (cytosol)
   Genes: bang:BBAG_0159

14. 3-oxo-hexanoyl-[acyl-carrier protein] synthase, EC 2.3.1.179, 2.3.1.180, 2.3.1.41
   Butyryl-ACP + Malonyl-acyl-carrierprotein- <-> 3-Oxohexanoyl-[acp] + CO2 + ACP  (cytosol)
   Genes: bang:BBAG_0159

15. 3-Hydroxyhexanoyl-[Acyl-Carrier Protein] Reductase, EC 1.1.1.100, 2.3.1.85, 2.3.1.86
   NADP + D-3-Hydroxyhexanoyl-[acp] <-> NADPH + 3-Oxohexanoyl-[acp]  (cytosol)
   Genes: bang:BBAG_0159

16. 3-oxo-octanoyl-[acyl-carrier protein] synthase, EC 2.3.1.179, 2.3.1.180, 2.3.1.41
   H+ + Hexanoyl-ACP + Malonyl-acyl-carrierprotein- <-> CO2 + 3-oxooctanoyl-acp + ACP  (cytosol)
   Genes: bang:BBAG_0159

17. (3R)-3-Hydroxyoctanoyl-[acyl-carrier-protein]:NADP+ oxidoreductase, EC 1.1.1.100, 2.3.1.85, 2.3.1.86
   (R)-3-Hydroxyoctanoyl-[acyl-carrier protein] + NADP <-> 3-oxooctanoyl-acp + NADPH + H+  (cytosol)
   Genes: bang:BBAG_0159

18. Oleoyl-[acyl-carrier-protein] hydrolase, EC 2.3.1.85, 3.1.2.14
   H2O + hexadecanoyl-acp <-> Palmitate + ACP  (cytosol)

19. Acyl-Coenzyme A Ligase, EC 6.2.1.3
   Palmitate + ATP + CoA -> Palmitoyl-CoA + PPi + AMP + H+  (cytosol)
   Genes: sij:SCIP_0629 or pdo:PSDT_0775 or btp:D805_1107 or tcu:Tcur_2088

20. Trans Dodec-2-Enoyl-[Acp] Reductase, EC 1.3.1.9, 2.3.1.86
   Dodecanoyl-ACP + NAD <-> (2E)-Dodecenoyl-[acp] + NADH + 2 H+  (cytosol)
   Genes: bang:BBAG_0159

21. Fatty-Acid Synthase, EC 2.3.1.85, 2.3.1.86, 4.2.1.58
   D-3-Hydroxydodecanoyl-[acp] <-> H2O + (2E)-Dodecenoyl-[acp]  (cytosol)
   Genes: bang:BBAG_0159

22. 2enoyl-acp reductase (c10:0), EC 1.3.1.9, 2.3.1.86
   Decanoyl-ACP + NAD <-> (2E)-Decenoyl-[acp] + NADH + 2 H+  (cytosol)
   Genes: bang:BBAG_0159

23. Fatty-Acid Synthase, EC 2.3.1.85, 2.3.1.86, 4.2.1.58
   (R)-3-Hydroxydecanoyl-[acyl-carrier protein] <-> H2O + H+ + (2E)-Decenoyl-[acp]  (cytosol)
   Genes: bang:BBAG_0159

24. Fatty-Acid Synthase, EC 2.3.1.85, 2.3.1.86, 4.2.1.58
   (R)-3-Hydroxyoctanoyl-[acyl-carrier protein] <-> (2E)-Octenoyl-[acp] + H2O  (cytosol)
   Genes: bang:BBAG_0159

25. Trans Oct-2-Enoyl-[Acp] Reductase, EC 1.3.1.9, 2.3.1.86
   Octanoyl-ACP + NAD <-> NADH + H+ + (2E)-Octenoyl-[acp]  (cytosol)
   Genes: bang:BBAG_0159

26. Fatty-Acid Synthase, EC 2.3.1.85, 2.3.1.86, 4.2.1.59
   HMA <-> (2E)-Tetradecenoyl-[acp] + H2O  (cytosol)
   Genes: bang:BBAG_0159

27. C-acyltransferase(decarboxylating, oxoacyl- and enoyl-reducing), EC 1.3.1.9, 2.3.1.86
   NAD + Myristoyl-ACP <-> NADH + 2 H+ + (2E)-Tetradecenoyl-[acp]  (cytosol)
   Genes: bang:BBAG_0159

28. 2enoyl-acp reductase (c16:0), EC 1.3.1.9, 2.3.1.86
   NAD + hexadecanoyl-acp <-> (2E)-Hexadecenoyl-[acp] + NADH + H+  (cytosol)
   Genes: bang:BBAG_0159

29. Fatty-Acid Synthase, EC 2.3.1.85, 2.3.1.86, 4.2.1.61
   2 H+ + R-3-hydroxypalmitoyl-acyl-carrierprotein- <-> H2O + (2E)-Hexadecenoyl-[acp]  (cytosol)
   Genes: bang:BBAG_0159

30. Trans Hex-2-Enoyl-[Acp]-Reductase, EC 1.3.1.9, 2.3.1.86
   Hexanoyl-ACP + NAD <-> (2E)-Hexenoyl-[acp] + NADH + H+  (cytosol)
   Genes: bang:BBAG_0159

31. Fatty-Acid Synthase, EC 2.3.1.85, 2.3.1.86, 4.2.1.58
   D-3-Hydroxyhexanoyl-[acp] <-> H2O + (2E)-Hexenoyl-[acp]  (cytosol)
   Genes: bang:BBAG_0159

32. 2enoyl-acp reductase (c4:0), EC 1.3.1.9, 2.3.1.86
   Butyryl-ACP + NAD <-> But-2-enoyl-[acyl-carrier protein] + NADH + 2 H+  (cytosol)
   Genes: bang:BBAG_0159

33. Crotonoyl-[Acyl-Carrier-Protein] Hydratase, EC 4.2.1.58
   (R)-3-Hydroxybutanoyl-[acyl-carrier protein] <-> H2O + But-2-enoyl-[acyl-carrier protein]  (cytosol)
   Genes: bang:BBAG_0159

34. ACCOACr, EC 6.4.1.2
   ATP + Acetyl-CoA + H2CO3 -> ADP + Phosphate + H+ + Malonyl-CoA  (cytosol)
   Genes: bado:BBMN23_0282

Genes: sij:SCIP_0629, pdo:PSDT_0775, btp:D805_1107, tcu:Tcur_2088, bang:BBAG_0159, bado:BBMN23_0282

Subsystem: Fatty acid biosynthesis